A KEGG organism pathway
Organism: Rickettsia prowazekii BuV67-CWPP (Prokaryotes > Bacteria > Alphaproteobacteria > Rickettsia)
Projected from a reference pathway through KEGG orthologs, so not all of it need apply to this organism.

## Reactions
- Acetyl-CoA <=> Acetoacetyl-CoA. 2 Acetyl-CoA <=> CoA + Acetoacetyl-CoA (R00238, EC 2.3.1.9). Catalysed by acetyl-CoA C-acetyltransferase: MA1_03555.
- Succinate <=> Fumarate. Quinone + Succinate <=> Hydroquinone + Fumarate (R02164, EC 1.3.5.1). Catalysed by succinate dehydrogenase flavoprotein subunit: sdhA (MA1_00615); succinate dehydrogenase iron-sulfur subunit: sdhB (MA1_00205); succinate dehydrogenase cytochrome b subunit: MA1_00605; succinate dehydrogenase membrane anchor subunit: MA1_00610.
- Crotonoyl-CoA <=> (S)-3-Hydroxybutanoyl-CoA. (S)-3-Hydroxybutanoyl-CoA <=> Crotonoyl-CoA + H2O (R03026, EC 4.2.1.17). Catalysed by 3-hydroxyacyl-CoA dehydrogenase / enoyl-CoA hydratase / 3-hydroxybutyryl-CoA epimerase: MA1_02675.
- (S)-3-Hydroxybutanoyl-CoA <=> Acetoacetyl-CoA. (S)-3-Hydroxybutanoyl-CoA + NAD+ <=> Acetoacetyl-CoA + NADH + H+ (R01975, EC 1.1.1.35). Catalysed by 3-hydroxyacyl-CoA dehydrogenase / enoyl-CoA hydratase / 3-hydroxybutyryl-CoA epimerase: MA1_02675.
- (S)-3-Hydroxybutanoyl-CoA <=> (R)-3-Hydroxybutanoyl-CoA (R03276, EC 5.1.2.3). Catalysed by 3-hydroxyacyl-CoA dehydrogenase / enoyl-CoA hydratase / 3-hydroxybutyryl-CoA epimerase: MA1_02675.
- (R)-3-Hydroxybutanoyl-CoA <=> Acetoacetyl-CoA. (R)-3-Hydroxybutanoyl-CoA + NADP+ <=> Acetoacetyl-CoA + NADPH + H+ (R01977, EC 1.1.1.36). Catalysed by acetoacetyl-CoA reductase: MA1_00160.
- (R)-3-Hydroxybutanoyl-CoA <=> Poly-beta-hydroxybutyrate. n (R)-3-Hydroxybutanoyl-CoA <=> Poly-beta-hydroxybutyrate + n CoA (R04254, EC 2.3.1.304). Catalysed by poly[(R)-3-hydroxyalkanoate] polymerase subunit PhaC: MA1_03560, MA1_03965.
- Poly-beta-hydroxybutyrate <=> (R)-3-((R)-3-Hydroxybutanoyloxy)butanoate. Poly-beta-hydroxybutyrate + H2O <=> Poly[(R)-3-hydroxybutanoate]x + (R)-3-((R)-3-Hydroxybutanoyloxy)butanoate (R05118, EC 3.1.1.75). Catalysed by poly(3-hydroxybutyrate) depolymerase: MA1_03265.

## Compounds on the reference map, across all species
Pyruvate; Acetyl-CoA; L-Glutamate; 2-Oxoglutarate; Succinate; Succinyl-CoA; Fumarate; Methanol; Butanoyl-CoA; Acetoacetate; Acetone; Succinate semialdehyde; Butanoic acid; Acetoacetyl-CoA; 4-Aminobutanoate; (S)-3-Hydroxy-3-methylglutaryl-CoA; (R)-Malate; Diacetyl; (R)-Acetoin; Crotonoyl-CoA; 4-Hydroxybutanoic acid; (R)-3-Hydroxybutanoate; (S)-3-Hydroxybutanoyl-CoA; Maleic acid; Butanal; (S)-Acetoin; Propan-2-ol; Vinylacetyl-CoA; Glutaconyl-1-CoA; Butanoylphosphate; 2-Hydroxyglutarate; (R,R)-Butane-2,3-diol; (S,S)-Butane-2,3-diol; 2-Hydroxyglutaryl-CoA; (R)-3-Hydroxybutanoyl-CoA; (R)-3-((R)-3-Hydroxybutanoyloxy)butanoate; (S)-2-Acetolactate; 1-Butanol; Poly-beta-hydroxybutyrate; 3-Butynoate; 3-Butyn-1-al; 3-Butyn-1-ol; 4-Hydroxybutyryl-CoA; Methyl acetate; meso-2,3-Butanediol; Propane; Butane

Name of this pathway: Butanoate metabolism - Rickettsia prowazekii BuV67-CWPP
KEGG pathway rpo00650
Class: Metabolism > Carbohydrate metabolism

## Related pathways
- Glycolysis / Gluconeogenesis; Citrate cycle (TCA cycle); Alanine, aspartate and glutamate metabolism; Pyruvate metabolism
